Reactions with no subsystem in Streptococcus sobrinus TCI 13
Subsystem of AGORA2 Streptococcus sobrinus TCI 13, a genome-scale metabolic model of Streptococcus sobrinus TCI 13, version 2.01. It holds 2 reactions and 4 genes.

reaction | equation | compartment | EC | gene rule | PMID
ATP synthase (four protons for one ATP) | ADP [cytosol] + 4 H+ [extracellular space] + phosphate [cytosol] => ATP [cytosol] + H2O [cytosol] + 3 H+ [cytosol] | several | 3.6.3.14 | IYW_RS0106175 and unknown genes and IYW_RS0110500 and unknown genes and IYW_RS0101010 and unknown gene and IYW_RS0101005 | -
bio1 | 0.0030965 10-Formyltetrahydrofolate + 0.0030965 2-Demethylmenaquinone 8 + 0.0030965 5-Methyltetrahydrofolate + 0.0030965 acyl carrier protein + 0.025011 Peptidoglycan polymer (n subunits) + 0.0030965 Adenosylcobalamin + 0.42793 L-alanine + 0.0030965 S-Adenosyl-L-methionine + 0.2467 L-arginine + 0.20083 L-asparagine + 0.20083 L-aspartate + 40.1102 ATP + 0.0030965 calcium(2+) + 0.0030965 Chloride + 0.010648 cardiolipin (tetraoctadecanoyl, n-C18:0) + 0.010648 cardiolipin (14-methyl-hexadecanoyl, anteiso-C17) + 0.010648 cardiolipin (15-methyl-hexadecanoyl, iso-C17) + 0.0030965 CoA + 0.0030965 Co2+ + 0.084104 CTP + 0.0030965 Cu2+ + 0.076147 L-cysteine + 0.018105 dATP + 0.013939 dCTP + 0.013939 dGTP + DNA replication + 0.018105 dTTP + 0.0030965 FAD + 0.0030965 Fe2+ + 0.0030965 Fe3+ + 0.21909 L-glutamine + 0.21909 L-glutamate + 0.50987 Glycine + 0.001806 glycerol teichoic acid (n=45), linked, unsubstituted + 0.001806 glycerol teichoic acid (n=45), linked, D-ala substituted + 0.001806 glycerol teichoic acid (n=45), linked, glucose substituted + 0.0030965 Reduced glutathione + 0.13541 GTP + 35.5403 H2O + 0.079264 L-histidine + 0.2418 L-isoleucine + 0.0030965 potassium + 0.37539 L-leucine + 0.28544 L-lysine + 0.1278 L-methionine + 0.0030965 magnesium + 0.0030965 Mn2+ + 0.0030965 Menaquinone 8 + 0.0030965 NAD+ + 0.0030965 NADP+ + 0.010648 phosphatidylethanolamine (dioctadecanoyl, n-C18:0) + 0.010648 Phosphatidylethanolamine (14-methyl-hexadecanoyl, anteiso-C17) + 0.010648 Phosphatidylethanolamine (15-methyl-hexadecanoyl, iso-C17) + 0.010648 Phosphatidylglycerol (dioctadecanoyl, n-C18:0) + 0.010648 Phosphatidylglycerol (14-methyl-hexadecanoyl, anteiso-C17) + 0.010648 Phosphatidylglycerol (15-methyl-hexadecanoyl, iso-C17) + 0.15452 L-phenylalanine + 0.0030965 Protoheme + 0.18435 L-proline + Protein biosynthesis + 0.0030965 Putrescine + 0.0030965 Pyridoxal 5-phosphate + 0.0030965 Ubiquinone-8 + 0.0030965 Riboflavin + RNA transcription + 0.17946 L-serine + 0.0030965 Siroheme + 0.0030965 sulfate + 0.0030965 Spermidine + 0.001885 minor teichoic acid (acetylgalactosamine glucose phosphate, n=30) + 0.0030965 5,6,7,8-Tetrahydrofolate + 0.0030965 Thiamine diphosphate + 0.21107 L-threonine + 0.047202 L-tryptophan + 0.12068 L-tyrosine + 0.025011 Undecaprenyl diphosphate + 0.090832 UTP + 0.35223 L-valine + 0.0030965 Zinc => 0.025011 Peptidoglycan polymer (n-1 subunits) + 40 ADP + 0.0030965 apoprotein + Produced biomass + 0.0030965 Cobinamide + 0.0030965 5,6-Dimethylbenzimidazole + 40 H+ + 39.9969 phosphate + 0.48461 Diphosphate | cytosol | - | - | -